Organism: Mus musculus
Category: Metabolic
Propagated by homology from PW037702

## Description
A triglyceride (TG, triacylglycerol, TAG, or triacylglyceride) is an ester derived from glycerol and three fatty acids. Triglycerides are the main constituents of body fat in humans and other animals, as well as vegetable fat. They are also present in the blood to enable the bidirectional transference of adipose fat and blood glucose from the liver, and are a major component of human skin oils. (Wikipedia) De novo biosynthesis of triglycerides is also known as the phosphatidic acid pathway, and it is mainly associated with the liver and adipose tissue. All membrane-localized enzymes are coloured dark green in the image. First, dihydroxyacetone phosphate (or glycerone phosphate) from glycolysis is used by the cytosolic enzyme glycerol-3-phosphate dehydrogenase [NAD(+)] to synthesize sn-glycerol 3-phosphate. Second, the mitochondrial outer membrane enzyme glycerol-3-phosphate acyltransferase esterifies an acyl-group to the sn-1 position of sn-glycerol 3-phosphate to form 1-acyl-sn-glycerol 3-phosphate (lysophosphatidic acid or LPA). The next three steps are localized to the endoplasmic reticulum membrane. The enzyme 1-acyl-sn-glycerol-3-phosphate acyltransferase converts LPA into phosphatidic acid (1,2-diacyl-sn-glycerol 3-phosphate) by esterifying an acyl-group to the sn-2 position of the glycerol backbone. Next, magnesium-dependent phosphatidate phosphatase catalyzes the conversion of phosphatidic acid into diacylglycerol. Last, the enzyme diacylglycerol O-acyltransferase synthesizes triacylglycerol from diacylglycerol and a fatty acyl-CoA.

## Reactions among these elements
1. Dihydroxyacetone phosphate + NADH => Glycerol 3-phosphate + NAD; catalyst: Glycerol-3-phosphate dehydrogenase [NAD(+)], cytoplasmic (Gpd1)
2. Docosanoyl-CoA + Glycerol 3-phosphate => Coenzyme A + LysoPA(22:0/0:0); catalyst: Glycerol-3-phosphate acyltransferase (Gpam)
3. LysoPA(22:0/0:0) + Isotetracosanoyl-CoA => Coenzyme A + PA(22:0/i-24:0); catalyst: 1-Acyl-sn-glycerol-3-phosphate acyltransferase (Agpat2)
4. PA(22:0/i-24:0) + Water => DG(22:0/i-24:0/0:0) + Phosphate; catalyst: Phosphatidate phosphatase (Lpin1)
5. DG(22:0/i-24:0/0:0) + Tridecanoyl-CoA => TG(22:0/i-24:0/13:0) + Coenzyme A; catalyst: Diacylglycerol O-acyltransferase

## Proteins
Glycerol-3-phosphate dehydrogenase [NAD(+)], cytoplasmic (Gpd1, P13707); Glycerol-3-phosphate dehydrogenase [NAD(+)], cytoplasmic (Gpd1, Q5DTS5); Glycerol-3-phosphate acyltransferase; 1-acyl-sn-glycerol-3-phosphate acyltransferase

## Genes in the diagram
Gpam, Agpat1, Lpin1, Dgat1

## Metabolites
Coenzyme A; DG(22:0/i-24:0/0:0); Dihydroxyacetone phosphate; Docosanoyl-CoA; Glycerol 3-phosphate; Hydrogen Ion; Isotetracosanoyl-CoA; LysoPA(22:0/0:0); NAD; NADH; PA(22:0/i-24:0); Phosphate; TG(22:0/i-24:0/13:0); Tridecanoyl-CoA; Water

Pathway: De Novo Triacylglycerol Biosynthesis TG(22:0/i-24:0/13:0) (PW144182)